One subsystem of SRR9274770.asm1 (Gibbons-Lab/2021_microbiome_course_data), a genome-scale metabolic model of an organism or community that the file does not name: 5 reactions and 1 gene.
The model file names no subsystems; reactions are grouped by the subsystem or pathway that their identifiers have in BiGG, VMH, KEGG or MetaCyc, so a group may be only a fragment of its pathway.

1. Cadaverine aminotranferase
   1,5-Diaminopentane + 2-Oxoglutarate => L-Glutamate + H2O + H+ + Piperideine  (cytosol)
   MetaNetX MNXR97139

2. 5-aminopentanoate:2-oxoglutarate aminotransferase, EC 2.6.1.48
   5-Aminopentanoate + 2-Oxoglutarate <=> L-Glutamate + 5-Oxopentanoate  (cytosol)
   Genes: k79_92_31
   Rhea 10212, 10213; KEGG R02274; MetaNetX MNXR95904

3. Glutarate-semialdehyde:NAD+ oxidoreductase, EC 1.2.1.20
   H2O + Nicotinamide adenine dinucleotide + 5-Oxopentanoate <=> Glutarate + 2 H+ + Nicotinamide adenine dinucleotide - reduced  (cytosol)
   Rhea 12064, 12065; KEGG R02401; MetaNetX MNXR102248

4. Glutarate hydroxylase
   2-Oxoglutarate + Glutarate + O2 => (S)-2-Hydroxyglutarate + CO2 + Succinate  (cytosol)

5. Piperideine dehydrogenase, EC 1.5.1
   2 H2O + Nicotinamide adenine dinucleotide + Piperideine => 5-Aminopentanoate + H+ + Nicotinamide adenine dinucleotide - reduced  (cytosol)
   MetaNetX MNXR103138

Subsystem: Lysine metabolism